blankName (kaist-sbml/BtaSBML2964): Biopterin metabolism
Organism: Homo sapiens
27 reactions and 9 genes.

reaction | equation | compartment | EC | gene rule | PMID
GTP 7,8-8,9-dihydrolase | GTP + H2O -> 6-[(1S,2R)-1,2-dihydroxy-3-triphosphooxypropyl]-7,8-dihydropterin + formate + H+ | cytosol | 3.5.4.16 | GCH1 | 10727395
2-amino-4-hydroxy-6-(erythro-1,2,3-trihydroxypropyl) dihydropteridine triphosphate lyase | 6-[(1S,2R)-1,2-dihydroxy-3-triphosphooxypropyl]-7,8-dihydropterin -> 6-pyruvoyltetrahydropterin + triphosphate | cytosol | 4.2.3.12 | PTS | 7493990
tetrahydrobiopterin:NADP+ oxidoreductase (6-pyruvoyltetrahydropterin-forming) | 6-pyruvoyltetrahydropterin + 2 H+ + 2 NADPH <-> 2 NADP+ + tetrahydrobiopterin | cytosol | 1.1.1.153 | SPR | -
5,6,7,8-tetrahydrobiopterin:NADP+ oxidoreductase | dihydrobiopterin + H+ + NADPH <-> NADP+ + tetrahydrobiopterin | cytosol | 1.5.1.34 | QDPR | 7317032
L-Tryptophan, Tetrahydrobiopterin:Oxygen Oxidoreductase (5-Hydroxylating) | O2 + tetrahydrobiopterin + tryptophan -> 5-hydroxy-L-tryptophan + dihydrobiopterin + H2O | cytosol | 1.14.16.4 | TPH1 or TPH2 | -
MAR08740 | 5-methyl-THF + dihydrobiopterin -> 5,10-methylene-THF + H+ + tetrahydrobiopterin | cytosol | - | - | -
6-Lactoyl-5,6,7,8-tetrahydropterin:NADP+ 2'-oxidoreductase | 6-pyruvoyltetrahydropterin + H+ + NADPH -> 6-lactoyl-5,6,7,8-tetrahydropterin + NADP+ | cytosol | 1.1.1.153, 1.1.1.220 | SPR | 1883349, 2511841
tetrahydrobiopterin:NADP+ oxidoreductase | 6-lactoyl-5,6,7,8-tetrahydropterin + H+ + NADPH -> NADP+ + tetrahydrobiopterin | cytosol | 1.1.1.153 | SPR | 1883349
7,8-dihydroneopterin-3'-triphosphate phosphohydrolase (alkaline optimum) | 6-[(1S,2R)-1,2-dihydroxy-3-triphosphooxypropyl]-7,8-dihydropterin + 3 H2O -> dihydroneopterin + 2 H+ + 3 Pi | cytosol | 3.1.3.1 | ALPL or ALPI | 1730777
2-amino-4-hydroxy-6-(erythro-1,2,3-trihydroxypropyl) dihydropteridine triphosphate hydrolase | 2,5-diamino-6-(5-triphosphoryl-3,4-trihydroxy-2-oxopentyl)-amino-4-oxopyrimidine <-> 6-[(1S,2R)-1,2-dihydroxy-3-triphosphooxypropyl]-7,8-dihydropterin + H2O | cytosol | 3.5.4.16 | GCH1 | 10727395
formamidopyrimidine nucleoside triphosphate amidohydrolase | 2,5-diaminopyrimidine nucleoside triphosphate + formate + H+ <-> formamidopyrimidine nucleoside triphosphate + H2O | cytosol | 3.5.4.16 | GCH1 | 10727395
GTP 7,8-8,9-dihydrolase | GTP + H2O -> 6-[(1S,2R)-1,2-dihydroxy-3-triphosphooxypropyl]-7,8-dihydropterin + formate + H+ | nucleus | 3.5.4.16 | GCH1 | 10727395
2-amino-4-hydroxy-6-(erythro-1,2,3-trihydroxypropyl) dihydropteridine triphosphate hydrolase | 2,5-diamino-6-(5-triphosphoryl-3,4-trihydroxy-2-oxopentyl)-amino-4-oxopyrimidine <-> 6-[(1S,2R)-1,2-dihydroxy-3-triphosphooxypropyl]-7,8-dihydropterin + H2O | nucleus | 3.5.4.16 | GCH1 | 10727395
2-amino-4-hydroxy-6-(erythro-1,2,3-trihydroxypropyl) dihydropteridine triphosphate lyase | 6-[(1S,2R)-1,2-dihydroxy-3-triphosphooxypropyl]-7,8-dihydropterin -> 6-pyruvoyltetrahydropterin + triphosphate | nucleus | 4.2.3.12 | PTS | -
tetrahydrobiopterin:NADP+ oxidoreductase (6-pyruvoyltetrahydropterin-forming) | 6-pyruvoyltetrahydropterin + 2 H+ + 2 NADPH -> 2 NADP+ + tetrahydrobiopterin | nucleus | 1.1.1.153 | SPR | -
formamidopyrimidine nucleoside triphosphate amidohydrolase | 2,5-diaminopyrimidine nucleoside triphosphate + formate + H+ <-> formamidopyrimidine nucleoside triphosphate + H2O | nucleus | 3.5.4.16 | GCH1 | 10727395
GTP 8,9-hydrolase | GTP + H2O -> formamidopyrimidine nucleoside triphosphate | cytosol | 3.5.4.16 | GCH1 | 10727395
GTP 8,9-hydrolase | GTP + H2O -> formamidopyrimidine nucleoside triphosphate | nucleus | 3.5.4.16 | GCH1 | 10727395
MAR04539 | 4alpha-hydroxytetrahydrobiopterin <-> H2O + O2-4a-cyclic-tetrahydrobiopterin | cytosol | 4.2.1.96 | PCBD1 | 10727395, 8921004, 10727395, 10727395, 10727395
MAR04541 | O2-4a-cyclic-tetrahydrobiopterin <-> quinonoid dihydrobiopterin | cytosol | 4.2.1.96 | PCBD1 | -
4a-hydroxytetrahydrobiopterin hydro-lyase | 4alpha-hydroxytetrahydrobiopterin <-> H2O + quinonoid dihydrobiopterin | cytosol | 4.2.1.96 | PCBD1 | 1988938, 1355046, 10727395
MAR04540 | 4alpha-hydroxytetrahydrobiopterin <-> H2O + O2-4a-cyclic-tetrahydrobiopterin | nucleus | 4.2.1.96 | PCBD1 | 10727395, 8921004, 10727395, 10727395, 10727395
MAR04542 | O2-4a-cyclic-tetrahydrobiopterin <-> quinonoid dihydrobiopterin | nucleus | 4.2.1.96 | PCBD1 | 8921004
4a-hydroxytetrahydrobiopterin hydro-lyase | 4alpha-hydroxytetrahydrobiopterin <-> H2O + quinonoid dihydrobiopterin | nucleus | 4.2.1.96 | PCBD1 | 1988938, 1355046, 10727395
2,5-diaminopyrimidine nucleoside triphosphate mutase | 2,5-diamino-6-(5-triphosphoryl-3,4-trihydroxy-2-oxopentyl)-amino-4-oxopyrimidine <-> 2,5-diaminopyrimidine nucleoside triphosphate | cytosol | 3.5.4.16 | GCH1 | 10727395
2,5-diaminopyrimidine nucleoside triphosphate mutase | 2,5-diamino-6-(5-triphosphoryl-3,4-trihydroxy-2-oxopentyl)-amino-4-oxopyrimidine <-> 2,5-diaminopyrimidine nucleoside triphosphate | nucleus | 3.5.4.16 | GCH1 | 10727395
4a-hydroxytetrahydrobiopterin hydro-lyase | 4alpha-hydroxytetrahydrobiopterin -> dihydrobiopterin + H2O | cytosol | 4.2.1.96 | PCBD1 | -